AGORA2 Haemophilus haemolyticus M21639: Peptide metabolism
Organism: Haemophilus haemolyticus M21639
18 reactions and 5 genes.
Reactions are grouped by the subsystem they have in other AGORA2 strains.

1. Hydrolysis of L-alanyl-L-aspartate, EC 3.4.11.23
   L-alanyl-L-aspartate + Water <-> L-alanine + L-aspartate  (cytoplasm)
   Genes: GGE_RS02745 or GGE_RS02850 or GGE_RS08315 or GGE_RS02300 or GGE_RS00950

2. Hydrolysis of L-alanyl-L-glutamine, EC 3.4.11.23
   L-alanyl-L-glutamine + Water <-> L-alanine + L-glutamine  (cytoplasm)
   Genes: GGE_RS02745 or GGE_RS02850 or GGE_RS08315 or GGE_RS02300 or GGE_RS00950

3. Hydrolysis of L-alanyl-L-glutamate, EC 3.4.11.23
   L-alanyl-L-glutamate + Water <-> L-alanine + L-glutamate  (cytoplasm)
   Genes: GGE_RS02745 or GGE_RS02850 or GGE_RS08315 or GGE_RS02300 or GGE_RS00950

4. Hydrolysis of L-alanylglycine, EC 3.4.11.23
   L-alanylglycine + Water <-> L-alanine + Glycine  (cytoplasm)
   Genes: GGE_RS02745 or GGE_RS02850 or GGE_RS08315 or GGE_RS02300 or GGE_RS00950

5. Hydrolysis of L-alanyl-L-histidine, EC 3.4.11.23
   L-alanyl-L-histidine + Water <-> L-alanine + L-histidine  (cytoplasm)
   Genes: GGE_RS02745 or GGE_RS02850 or GGE_RS08315 or GGE_RS02300 or GGE_RS00950

6. Hydrolysis of L-alanyl-L-leucine, EC 3.4.11.23
   L-alanyl-L-leucine + Water <-> L-alanine + L-leucine  (cytoplasm)
   Genes: GGE_RS02745 or GGE_RS02850 or GGE_RS08315 or GGE_RS02300 or GGE_RS00950

7. Hydrolysis of L-alanyl-L-threonine, EC 3.4.11.23
   L-alanyl-L-threonine + Water <-> L-alanine + L-threonine  (cytoplasm)
   Genes: GGE_RS02745 or GGE_RS02850 or GGE_RS08315 or GGE_RS02300 or GGE_RS00950

8. Hydrolysis of L-methionyl-L-alanine, EC 3.4.11.23
   Water + L-methionyl-L-alanine <-> L-alanine + L-methionine  (cytoplasm)
   Genes: GGE_RS02745 or GGE_RS02850 or GGE_RS08315 or GGE_RS02300 or GGE_RS00950

9. Hydrolysis of Glycyl-L-methionine, EC 3.4.11.23
   Glycyl-L-methionine + Water <-> Glycine + L-methionine  (cytoplasm)
   Genes: GGE_RS02745 or GGE_RS02850 or GGE_RS08315 or GGE_RS02300 or GGE_RS00950

10. Hydrolysis of Glycyl-L-asparagine, EC 3.4.11.23
   Glycyl-L-asparagine + Water <-> L-asparagine + Glycine  (cytoplasm)
   Genes: GGE_RS02745 or GGE_RS02850 or GGE_RS08315 or GGE_RS02300 or GGE_RS00950

11. Hydrolysis of Glycyl-L-aspartate, EC 3.4.11.23
   Glycyl-L-aspartate + Water <-> L-aspartate + Glycine  (cytoplasm)
   Genes: GGE_RS02745 or GGE_RS02850 or GGE_RS08315 or GGE_RS02300 or GGE_RS00950

12. Hydrolysis of Glycyl-L-glutamine, EC 3.4.11.23
   Glycyl-L-glutamine + Water <-> L-glutamine + Glycine  (cytoplasm)
   Genes: GGE_RS02745 or GGE_RS02850 or GGE_RS08315 or GGE_RS02300 or GGE_RS00950

13. Hydrolysis of Glycyl-L-glutamate, EC 3.4.11.23
   Glycyl-L-glutamate + Water <-> L-glutamate + Glycine  (cytoplasm)
   Genes: GGE_RS02745 or GGE_RS02850 or GGE_RS08315 or GGE_RS02300 or GGE_RS00950

14. Hydrolysis of Glycylleucine, EC 3.4.11.2
   Glycylleucine + Water <-> Glycine + L-leucine  (cytoplasm)
   Genes: GGE_RS02745 or GGE_RS02850 or GGE_RS08315 or GGE_RS02300 or GGE_RS00950

15. Hydrolysis of Glycylphenylalanine, EC 3.4.11.2
   Glycylphenylalanine + Water <-> Glycine + L-phenylalanine  (cytoplasm)
   Genes: GGE_RS02745 or GGE_RS02850 or GGE_RS08315 or GGE_RS02300 or GGE_RS00950

16. Hydrolysis of Prolylglycine, EC 3.4.13.18
   Glycylproline + Water <-> Glycine + L-proline  (cytoplasm)
   Genes: GGE_RS02745 or GGE_RS02850 or GGE_RS08315 or GGE_RS02300 or GGE_RS00950

17. Hydrolysis of Glycyl-L-tyrosine, EC 3.4.11.23
   Glycyl-L-tyrosine + Water <-> Glycine + L-tyrosine  (cytoplasm)
   Genes: GGE_RS02745 or GGE_RS02850 or GGE_RS08315 or GGE_RS02300 or GGE_RS00950

18. Gly-Cys aminopeptidase
   Gly-Cys + Water -> L-cysteine + Glycine  (cytoplasm)
   Genes: GGE_RS02745 or GGE_RS02850 or GGE_RS08315 or GGE_RS02300 or GGE_RS00950